One subsystem of SRR9219873.asm1 (Gibbons-Lab/2021_microbiome_course_data), a genome-scale metabolic model of an organism or community that the file does not name: 8 reactions and 7 genes.
The model file names no subsystems; reactions are grouped by the subsystem or pathway that their identifiers have in BiGG, VMH, KEGG or MetaCyc, so a group may be only a fragment of its pathway.

- Dihydroxyacetone phosphate + H2O => Dihydroxyacetone + Phosphate in the cytosol. Alkaline phosphatase, encoded by k141_134_113.
- ATP + (R)-Glycerate => 3-Phospho-D-glycerate + ADP + H+ in the cytosol. Glycerate kinase, encoded by k141_124_33 or k141_46_8.
- Sn-Glycero-3-phosphocholine + H2O => Choline + Glycerol 3-phosphate + H+ in the extracellular space. Glycerophosphodiester phosphodiesterase (Glycerophosphocholine), encoded by k141_24_87 or k141_70_164.
- Glycerophosphoglycerol + H2O => Glycerol 3-phosphate + Glycerol + H+ in the extracellular space. Glycerophosphodiester phosphodiesterase (Glycerophosphoethanolamine), encoded by k141_24_87 or k141_70_164.
- Glycerophosphoserine + H2O => Glycerol 3-phosphate + H+ + L-Serine in the extracellular space. Glycerophosphodiester phosphodiesterase (Glycerophosphoserine), encoded by k141_24_87 or k141_70_164.
- Glycerophosphoglycerol [extracellular space] + H2O [cytosol] => Glycerol 3-phosphate [cytosol] + Glycerol [cytosol] + H+ [cytosol]. Glycerophosphodiester phosphodiesterase (Glycerophosphoglycerol), encoded by k141_24_87 or k141_70_164.
- ATP + Glycerol => ADP + Glycerol 3-phosphate + H+ in the cytosol. Glycerol kinase (reversible), encoded by k141_73_57.
- H2O + Nicotinamide adenine dinucleotide <=> AMP + NMN + 2 H+ in the cytosol. NAD diphosphatase, peroxisomal, encoded by k141_116_137.

Genes: k141_134_113, k141_124_33, k141_46_8, k141_73_57, k141_24_87, k141_70_164, k141_116_137

Subsystem: Lipid Metabolism